Pyruvate metabolism in Streptococcus agalactiae BSU178
Subsystem of AGORA2 Streptococcus agalactiae BSU178, a genome-scale metabolic model of Streptococcus agalactiae BSU178, version 2.01. It holds 23 reactions and 38 genes.

1. aldehyde dehydrogenase (aminoacetaldehyde, nad[c]) (AACGLYDH), EC 1.2.1.3
   Aminoacetaldehyde + H2O + NAD+ ⇌ Glycine + 2 H+ + NADH  (cytosol)
   Genes: WP_000323650.1

2. acetate kinase (ACKr), EC 2.7.2.1
   Acetate + ATP ⇌ Acetyl phosphate + ADP  (cytosol)
   Genes: WP_000047534.1 or SAG0104_RS115660

3. phosphotransacetylase (PTAr), EC 2.3.1.8
   Acetyl-CoA + phosphate ⇌ Acetyl phosphate + CoA  (cytosol)
   Genes: WP_032455489.1 or SAG0104_RS114750

4. acetoin dehydrogenase (ACTD), EC 1.1.1.5
   (R)-Acetoin + NAD+ → Diacetyl + H+ + NADH  (cytosol)
   Genes: SAG0104_RS118095

5. (R)-Acetoin racemase (ACTNR)
   (R)-Acetoin ⇌ (S)-Acetoin  (cytosol)
   Genes: SAG0104_RS121235 or WP_000106178.1 or SAG0104_RS121435

6. alcohol dehydrogenase (glycerol) (ALCD19), EC 1.1.1.1
   D-Glyceraldehyde + H+ + NADH ⇌ Glycerol + NAD+  (cytosol)
   Genes: SAG0104_RS117740 or QOR44_RS07990 [WP_001200719.1] or SAG0104_RS117735

7. S lactate acetaldehyde lyase formate forming (LACL)
   L-lactate → Acetaldehyde + Formate  (cytosol)
   Genes: SAG0104_RS115415

8. acetaldehyde dehydrogenase (acetylating) (ACALD), EC 1.2.1.10
   Acetaldehyde + CoA + NAD+ ⇌ Acetyl-CoA + H+ + NADH  (cytosol)
   Genes: SAG0104_RS117740

9. Acetyl-CoA:carbon-dioxide ligase (ADP-forming) (ACCOACL), EC 6.4.1.2
   Acetyl-CoA + Carboxybiotin-carboxyl-carrier protein → Holocarboxylase (biotin covalent bound to Lys residue of apoC) + Malonyl-CoA  (cytosol)
   Genes: SAG0104_RS116100 and SAG0104_RS116095

10. L-Lactate dehydrogenase, irreversible (L_LACD)
   2 Ferricytochrome c + L-lactate → 2 Ferrocytochrome C + 2 H+ + Pyruvate  (cytosol)
   Genes: QOR44_RS04470 [WP_000127487.1] or WP_000197055.1 or SAG0104_RS120325 or SAG0104_RS114095

11. 2-aceto-2-hydroxybutanoate synthase (ACHBS), EC 2.2.1.6
   2-Oxobutanoate + H+ + Pyruvate → (S)-2-Aceto-2-hydroxybutanoate + CO2  (cytosol)
   Genes: alsS [WP_000140344.1]

12. D-Lactate Dehydrogenase (LDH_D), EC 1.1.1.28
   D-lactate + NAD+ ⇌ H+ + NADH + Pyruvate  (cytosol)
   Genes: SAG0104_RS119670 or SAG0104_RS119670

13. pyruvate formate lyase (PFL), EC 2.3.1.54
   CoA + Pyruvate → Acetyl-CoA + Formate  (cytosol)
   Genes: (SAG0104_RS114440 or SAG0104_RS121040) or (SAG0104_RS113490 or SAG0104_RS114410)

14. L-Lactate dehydrogenase (ubiquinone) (L_LACD2), EC 1.1.2.3
   L-lactate + Ubiquinone-8 → Pyruvate + Ubiquinol-8  (cytosol)
   Genes: QOR44_RS04470 [WP_000127487.1] or SAG0104_RS114095 or WP_000197055.1 or SAG0104_RS120325

15. L-Lactate dehydrogenase (menaquinone) (L_LACD3), EC 1.1.2.3
   L-lactate + Menaquinone 8 → Menaquinol 8 + Pyruvate  (cytosol)
   Genes: SAG0104_RS114095 or WP_000197055.1 or SAG0104_RS120325 or QOR44_RS04470 [WP_000127487.1]

16. Malic Enzyme (NADP) (ME2), EC 1.1.1.40
   L-malate + NADP+ → CO2 + NADPH + Pyruvate  (cytosol)
   Genes: SAG0104_RS118320

17. phosphoenolpyruvate carboxylase, reversible (PPCr), EC 4.1.1.31
   H+ + Oxaloacetate + phosphate ⇌ CO2 + H2O + Phosphoenolpyruvate  (cytosol)
   Genes: WP_000019270.1 or SAG0104_RS112125

18. Dihydroxyacetone phosphotransferase (DHAPT), EC 2.7.1.121
   glycerone + Phosphoenolpyruvate → Dihydroxyacetone phosphate + Pyruvate  (cytosol)
   Genes: SAG0104_RS120700 or SAG0104_RS120700 or SAG0104_RS120695 or SAG0104_RS120690

19. Pyrophosphate:acetate phosphotransferase (PPIACPT)
   Acetate + Diphosphate → Acetyl phosphate + phosphate  (cytosol)
   Genes: WP_000237846.1 or SAG0104_RS114215 or SAG0104_RS115150 or arcC [WP_001074357.1]

20. D-Lactate dehydrogenase irreversible (D_LACD), EC 1.1.2.4, 1.1.2.5
   2 Ferricytochrome c + D-lactate → 2 Ferrocytochrome C + 2 H+ + Pyruvate  (cytosol)
   Genes: SAG0104_RS119670

21. Hydroxyacylglutathione Hydrolase (GLYOX), EC 3.1.2.6
   H2O + (R)-S-lactoylglutathionate(1-) → Reduced glutathione + H+ + D-lactate  (cytosol)
   Genes: SAG0104_RS118100

22. Lactoylglutathione Lyase (LGTHL), EC 4.4.1.5
   Reduced glutathione + methylglyoxal → (R)-S-lactoylglutathionate(1-)  (cytosol)
   Genes: SAG0104_RS121935 or gloA [WP_001116199.1]

23. D-lactate dehydrogenase (LDH_D2), EC 1.1.2.4
   D-lactate + Ubiquinone-8 → Pyruvate + Ubiquinol-8  (cytosol)
   Genes: SAG0104_RS119670